Cardiolipin Biosynthesis CL(17:0/17:0/17:0/17:0) (SMP0668769)

Organism: Escherichia coli (strain SMS-3-5 / SECEC)
Category: Metabolite Pathway / Metabolic
Propagated by homology from SMP0631144

Description
Phospholipids are membrane components in E. coli. The major phospholipids of E. coli are phosphatidylethanolamine, phosphatidylglycerol, and cardiolipin. All phospholipids contain sn-glycerol-3-phosphate esterified with fatty acids at the sn-1 and sn-2 positions. The reaction starts from a glycerone phosphate (dihydroxyacetone phosphate) produced in glycolysis. The glycerone phosphate is transformed into an sn-glycerol 3-phosphate (glycerol 3 phosphate) by NADPH-driven glycerol-3-phosphate dehydrogenase. sn-Glycerol 3-phosphate is transformed to a 1-acyl-sn-glycerol 3-phosphate (lysophosphatidic acid). This can be achieved by an sn-glycerol-3-phosphate acyltransferase that interacts either with a long-chain acyl-CoA or with an acyl-[acp]. The 1-acyl-sn-glycerol 3-phosphate is transformed into a 1,2-diacyl-sn-glycerol 3-phosphate (phosphatidic acid) through a 1-acylglycerol-3-phosphate O-acyltransferase. This compound is then converted into a CPD-diacylglycerol through a CTP phosphatidate cytididyltransferase. CPD-diacylglycerol can be transformed either into an L-1-phosphatidylserine or an L-1-phosphatidylglycerol-phosphate through a phosphatidylserine synthase or a phosphatidylglycerophosphate synthase, respectively. The L-1-phosphatidylserine transforms into L-1-phosphatidylethanolamine through a phosphatidylserine decarboxylase. On the other hand, L-1-phosphatidylglycerol-phosphate gets transformed into an L-1-phosphatidyl-glycerol through a phosphatidylglycerophosphatase. These 2 products combine to produce a cardiolipin and an ethanolamine. The L-1 phosphatidyl-glycerol can also interact with cardiolipin synthase resulting in a glycerol and a cardiolipin.

References
PMID 18708504